One subsystem of AGORA2 Streptococcus agalactiae GB00933, a genome-scale metabolic model of Streptococcus agalactiae GB00933, version 2.01: 7 reactions and 14 genes.

- Farnesyl diphosphate <-> alpha-Farnesene + Diphosphate in the cytosol. (2E,6E)-farnesyl-diphosphate diphosphate-lyase(alpha-farnesene-forming), encoded by WP_001269902.1 or SAG0364_RS114405.
- 2 H+ + Hydroxymethylglutaryl-CoA + 2 NADH -> CoA + (R)-mevalonate + 2 NAD+ in the cytosol. Hydroxymethylglutaryl CoA reductase (ir) (EC 1.1.1.88), encoded by SAG0364_RS114760.
- ATP + (R)-mevalonate -> (R)-5-phosphonatomevalonate(3-) + ADP + H+ in the cytosol. Mevalonate Kinase (ATP) Cytosol, encoded by (WP_000659719.1 or SAG0364_RS114715) or (WP_000164268.1 or SAG0364_RS117815).
- (R)-5-phosphonatomevalonate(3-) + ATP -> (R)-5-Diphosphomevalonate + ADP in the cytosol. Phosphomevalonate Kinase, Cytosol, encoded by SAG0364_RS114725 or WP_000241524.1.
- (R)-5-Diphosphomevalonate + ATP -> ADP + CO2 + Isopentenyl diphosphate + phosphate in the cytosol. Diphosphomevalonate Decarboxylase, Cytosol, encoded by WP_000348822.1 or SAG0364_RS114720.
- Isopentenyl diphosphate <-> Dimethylallyl diphosphate in the cytosol. Isopentenyl-Diphosphate D-Isomerase (EC 5.3.3.2), encoded by SAG0364_RS114730.
- CoA + H+ + Hydroxymethylglutaryl-CoA <-> Acetoacetyl-CoA + Acetyl-CoA + H2O in the cytosol. Hydroxymethylglutaryl CoA synthase (EC 2.3.3.10), encoded by WP_001244947.1 or SAG0364_RS114765.

Subsystem: Squalene and cholesterol synthesis